A KEGG organism pathway
Organism: Candidatus Kinetoplastidibacterium crithidiae (ex Angomonas deanei ATCC 30255) (Prokaryotes > Bacteria > Betaproteobacteria > Kinetoplastidibacterium)
Genes are placed on KEGG's reference pathway by orthology. The organism may not use every step.

Reaction sequence 1:
1) Phosphoenolpyruvate + D-Erythrose 4-phosphate => 2-Dehydro-3-deoxy-D-arabino-heptonate 7-phosphate. Phosphoenolpyruvate + D-Erythrose 4-phosphate + H2O <=> 2-Dehydro-3-deoxy-D-arabino-heptonate 7-phosphate + Orthophosphate (R01826, EC 2.5.1.54). Catalysed by 3-deoxy-7-phosphoheptulonate synthase: CKCE_0258.
2) 2-Dehydro-3-deoxy-D-arabino-heptonate 7-phosphate => 3-Dehydroquinate. 2-Dehydro-3-deoxy-D-arabino-heptonate 7-phosphate <=> 3-Dehydroquinate + Orthophosphate (R03083, EC 4.2.3.4). Catalysed by 3-dehydroquinate synthase: aroB (CKCE_0554).
3) 3-Dehydroquinate <=> 3-Dehydroshikimate. 3-Dehydroquinate <=> 3-Dehydroshikimate + H2O (R03084, EC 4.2.1.10). Catalysed by 3-dehydroquinate dehydratase II: aroQ (CKCE_0476).
4) 3-Dehydroshikimate <=> Shikimate. Shikimate + NADP+ <=> 3-Dehydroshikimate + NADPH + H+ (R02413, EC 1.1.1.25). Catalysed by shikimate dehydrogenase: aroE (CKCE_0478).
5) Shikimate => Shikimate 3-phosphate. ATP + Shikimate <=> ADP + Shikimate 3-phosphate (R02412, EC 2.7.1.71). Catalysed by shikimate kinase: CKCE_0555.
6) Shikimate 3-phosphate <=> 5-O-(1-Carboxyvinyl)-3-phosphoshikimate. Phosphoenolpyruvate + Shikimate 3-phosphate <=> Orthophosphate + 5-O-(1-Carboxyvinyl)-3-phosphoshikimate (R03460, EC 2.5.1.19). Catalysed by 3-phosphoshikimate 1-carboxyvinyltransferase: aroA (CKCE_0189).
7) 5-O-(1-Carboxyvinyl)-3-phosphoshikimate => Chorismate. 5-O-(1-Carboxyvinyl)-3-phosphoshikimate <=> Chorismate + Orthophosphate (R01714, EC 4.2.3.5). Catalysed by chorismate synthase: aroC (CKCE_0409).

Reaction sequence 2:
1) Chorismate => Anthranilate. Chorismate + Ammonia <=> Anthranilate + Pyruvate + H2O (R00985, EC 4.1.3.27). Catalysed by anthranilate synthase component I: trpE (CKCE_0650); anthranilate synthase component II: pabA (CKCE_0649). Alternatively: Chorismate + L-Glutamine <=> Anthranilate + Pyruvate + L-Glutamate (R00986, EC 4.1.3.27). Catalysed by anthranilate synthase component I: trpE; anthranilate synthase component II: pabA.
2) Anthranilate <=> N-(5-Phospho-D-ribosyl)anthranilate. N-(5-Phospho-D-ribosyl)anthranilate + Diphosphate <=> Anthranilate + 5-Phospho-alpha-D-ribose 1-diphosphate (R01073, EC 2.4.2.18). Catalysed by anthranilate phosphoribosyltransferase: trpD (CKCE_0648).
3) N-(5-Phospho-D-ribosyl)anthranilate <=> 1-(2-Carboxyphenylamino)-1-deoxy-D-ribulose 5-phosphate (R03509, EC 5.3.1.24). Catalysed by phosphoribosylanthranilate isomerase: trpF (CKCE_0404).
4) 1-(2-Carboxyphenylamino)-1-deoxy-D-ribulose 5-phosphate <=> Indoleglycerol phosphate. 1-(2-Carboxyphenylamino)-1-deoxy-D-ribulose 5-phosphate <=> Indoleglycerol phosphate + CO2 + H2O (R03508, EC 4.1.1.48). Catalysed by indole-3-glycerol phosphate synthase: trpC (CKCE_0647).
5) Indoleglycerol phosphate <=> L-Tryptophan. L-Serine + Indoleglycerol phosphate <=> L-Tryptophan + D-Glyceraldehyde 3-phosphate + H2O (R02722, EC 4.2.1.20). Catalysed by tryptophan synthase alpha chain: CKCE_0144; tryptophan synthase beta chain: trpB (CKCE_0143).

Reaction sequence 3:
1) Chorismate <=> Prephenate (R01715, EC 5.4.99.5). Catalysed by chorismate mutase / prephenate dehydratase: pheA (CKCE_0186).
2) Prephenate => Phenylpyruvate. Prephenate <=> Phenylpyruvate + H2O + CO2 (R01373, EC 4.2.1.51). Catalysed by chorismate mutase / prephenate dehydratase: pheA.
3) Phenylpyruvate <=> L-Phenylalanine. L-Phenylalanine + 2-Oxoglutarate <=> Phenylpyruvate + L-Glutamate (R00694, EC 2.6.1.57, 2.6.1.9). Catalysed by histidinol-phosphate aminotransferase: CKCE_0187, CKCE_0632; aromatic-amino-acid transaminase: tyrB (CKCE_0380).

Reaction sequence 4:
1) Chorismate <=> Prephenate. Reaction R01715 (pheA), as in step 1 of reaction sequence 3.
2) Prephenate <=> 3-(4-Hydroxyphenyl)pyruvate. Prephenate + NAD+ <=> 3-(4-Hydroxyphenyl)pyruvate + CO2 + NADH + H+ (R01728, EC 1.3.1.12). Catalysed by prephenate dehydrogenase: CKCE_0188.
3) 3-(4-Hydroxyphenyl)pyruvate <=> L-Tyrosine. L-Tyrosine + 2-Oxoglutarate <=> 3-(4-Hydroxyphenyl)pyruvate + L-Glutamate (R00734, EC 2.6.1.57, 2.6.1.9). Catalysed by histidinol-phosphate aminotransferase: CKCE_0187, CKCE_0632; aromatic-amino-acid transaminase: tyrB.

Further reactions:
* Prephenate => L-Arogenate. Oxaloacetate + L-Arogenate <=> L-Aspartate + Prephenate (R01731, EC 2.6.1.57). Catalysed by aromatic-amino-acid transaminase: tyrB.
* L-Arogenate => L-Phenylalanine. L-Arogenate <=> L-Phenylalanine + H2O + CO2 (R00691, EC 4.2.1.51). Catalysed by chorismate mutase / prephenate dehydratase: pheA.
* Indoleglycerol phosphate <=> Indole. Indoleglycerol phosphate <=> Indole + D-Glyceraldehyde 3-phosphate (R02340, EC 4.2.1.20). Catalysed by tryptophan synthase alpha chain: CKCE_0144; tryptophan synthase beta chain: trpB.
* Indole => L-Tryptophan. L-Serine + Indole <=> L-Tryptophan + H2O (R00674, EC 4.2.1.20). Catalysed by tryptophan synthase alpha chain: CKCE_0144; tryptophan synthase beta chain: trpB.

The pathway described above: Phenylalanine, tyrosine and tryptophan biosynthesis - Candidatus Kinetoplastidibacterium crithidiae (ex Angomonas deanei ATCC 30255)
KEGG pathway kci00400
Class: Metabolism > Amino acid metabolism

Modules complete in this genome:
* Shikimate pathway, phosphoenolpyruvate + erythrose-4P => chorismate (M00022)
* Tryptophan biosynthesis, chorismate => tryptophan (M00023)
* Phenylalanine biosynthesis, chorismate => phenylpyruvate => phenylalanine (M00024)
* Tyrosine biosynthesis, chorismate => HPP => tyrosine (M00025)
